# Phenylalanine, tyrosine and tryptophan biosynthesis - Sphingomonas sp. LK11
KEGG pathway splk00400
Organism: Sphingomonas sp. LK11 (Prokaryotes > Bacteria > Alphaproteobacteria > Sphingomonas)
Derived from the reference map by orthology, which does not show that the pathway is active here.
Class: Metabolism > Amino acid metabolism

## Shikimate pathway, phosphoenolpyruvate + erythrose-4P => chorismate (module M00022, complete in this genome)
(1) Phosphoenolpyruvate + D-Erythrose 4-phosphate => 2-Dehydro-3-deoxy-D-arabino-heptonate 7-phosphate. Phosphoenolpyruvate + D-Erythrose 4-phosphate + H2O <=> 2-Dehydro-3-deoxy-D-arabino-heptonate 7-phosphate + Orthophosphate (R01826, EC 2.5.1.54). Catalysed by 3-deoxy-7-phosphoheptulonate synthase: AV944_06375.
(2) 2-Dehydro-3-deoxy-D-arabino-heptonate 7-phosphate => 3-Dehydroquinate. 2-Dehydro-3-deoxy-D-arabino-heptonate 7-phosphate <=> 3-Dehydroquinate + Orthophosphate (R03083, EC 4.2.3.4). Catalysed by 3-dehydroquinate synthase: AV944_11790.
(3) 3-Dehydroquinate <=> 3-Dehydroshikimate. 3-Dehydroquinate <=> 3-Dehydroshikimate + H2O (R03084, EC 4.2.1.10). Catalysed by 3-dehydroquinate dehydratase II: AV944_07475.
(4) 3-Dehydroshikimate <=> Shikimate. Reaction R02413. No gene is listed for this step.
(5) Shikimate => Shikimate 3-phosphate. ATP + Shikimate <=> ADP + Shikimate 3-phosphate (R02412, EC 2.7.1.71). Catalysed by shikimate kinase: AV944_11785.
(6) Shikimate 3-phosphate <=> 5-O-(1-Carboxyvinyl)-3-phosphoshikimate. Phosphoenolpyruvate + Shikimate 3-phosphate <=> Orthophosphate + 5-O-(1-Carboxyvinyl)-3-phosphoshikimate (R03460, EC 2.5.1.19). Catalysed by 3-phosphoshikimate 1-carboxyvinyltransferase: AV944_07610.
(7) 5-O-(1-Carboxyvinyl)-3-phosphoshikimate => Chorismate. 5-O-(1-Carboxyvinyl)-3-phosphoshikimate <=> Chorismate + Orthophosphate (R01714, EC 4.2.3.5). Catalysed by chorismate synthase: AV944_04650.

## Tryptophan biosynthesis, chorismate => tryptophan (module M00023, complete in this genome)
(1) Chorismate => Anthranilate. Chorismate + Ammonia <=> Anthranilate + Pyruvate + H2O (R00985, EC 4.1.3.27). Catalysed by anthranilate synthase component I: AV944_12765; anthranilate synthase component II: AV944_12775. Alternatively: Chorismate + L-Glutamine <=> Anthranilate + Pyruvate + L-Glutamate (R00986, EC 4.1.3.27). Catalysed by anthranilate synthase component I: AV944_12765; anthranilate synthase component II: AV944_12775.
(2) Anthranilate <=> N-(5-Phospho-D-ribosyl)anthranilate. N-(5-Phospho-D-ribosyl)anthranilate + Diphosphate <=> Anthranilate + 5-Phospho-alpha-D-ribose 1-diphosphate (R01073, EC 2.4.2.18). Catalysed by anthranilate phosphoribosyltransferase: AV944_12780.
(3) N-(5-Phospho-D-ribosyl)anthranilate <=> 1-(2-Carboxyphenylamino)-1-deoxy-D-ribulose 5-phosphate (R03509, EC 5.3.1.24). Catalysed by phosphoribosylanthranilate isomerase: AV944_10940.
(4) 1-(2-Carboxyphenylamino)-1-deoxy-D-ribulose 5-phosphate <=> Indoleglycerol phosphate. 1-(2-Carboxyphenylamino)-1-deoxy-D-ribulose 5-phosphate <=> Indoleglycerol phosphate + CO2 + H2O (R03508, EC 4.1.1.48). Catalysed by indole-3-glycerol phosphate synthase: AV944_12785.
(5) Indoleglycerol phosphate <=> L-Tryptophan. L-Serine + Indoleglycerol phosphate <=> L-Tryptophan + D-Glyceraldehyde 3-phosphate + H2O (R02722, EC 4.2.1.20). Catalysed by tryptophan synthase alpha chain: trpA (AV944_10930); tryptophan synthase beta chain: AV944_10935.

## Phenylalanine biosynthesis, chorismate => phenylpyruvate => phenylalanine (module M00024, complete in this genome)
(1) Chorismate <=> Prephenate (R01715, EC 5.4.99.5). Catalysed by chorismate mutase: AV944_00075.
(2) Prephenate => Phenylpyruvate. Prephenate <=> Phenylpyruvate + H2O + CO2 (R01373, EC 4.2.1.51). Catalysed by prephenate dehydratase: AV944_15905.
(3) Phenylpyruvate <=> L-Phenylalanine. L-Phenylalanine + 2-Oxoglutarate <=> Phenylpyruvate + L-Glutamate (R00694, EC 2.6.1.1, 2.6.1.57, 2.6.1.9). Catalysed by aspartate aminotransferase: AV944_01670; histidinol-phosphate aminotransferase: AV944_01860; aromatic-amino-acid transaminase: AV944_11885.

## Tyrosine biosynthesis, chorismate => arogenate => tyrosine (module M00040, complete in this genome)
(1) Chorismate <=> Prephenate. Reaction R01715 (AV944_00075), as in step 1 of module M00024.
(2) Prephenate => L-Arogenate. Oxaloacetate + L-Arogenate <=> L-Aspartate + Prephenate (R01731, EC 2.6.1.57). Catalysed by aromatic-amino-acid transaminase: AV944_11885.
(3) L-Arogenate => L-Tyrosine. L-Arogenate + NAD+ <=> L-Tyrosine + CO2 + NADH + H+ (R00732, EC 1.3.1.43). Catalysed by cyclohexadieny/prephenate dehydrogenase: AV944_01865.

## Tyrosine biosynthesis, chorismate => HPP => tyrosine (module M00025, partly present)
(1) Chorismate <=> Prephenate. Reaction R01715 (AV944_00075), as in step 1 of module M00024.
(2) Prephenate <=> 3-(4-Hydroxyphenyl)pyruvate. Prephenate + NAD+ <=> 3-(4-Hydroxyphenyl)pyruvate + CO2 + NADH + H+ (R01728, EC 1.3.1.12). Catalysed by cyclohexadieny/prephenate dehydrogenase: AV944_01865.
(3) 3-(4-Hydroxyphenyl)pyruvate <=> L-Tyrosine. L-Tyrosine + 2-Oxoglutarate <=> 3-(4-Hydroxyphenyl)pyruvate + L-Glutamate (R00734, EC 2.6.1.1, 2.6.1.57, 2.6.1.9). Catalysed by aspartate aminotransferase: AV944_01670; histidinol-phosphate aminotransferase: AV944_01860; aromatic-amino-acid transaminase: AV944_11885.

## Further reactions
- L-Arogenate => L-Phenylalanine. L-Arogenate <=> L-Phenylalanine + H2O + CO2 (R00691, EC 4.2.1.51). Catalysed by prephenate dehydratase: AV944_15905.
- Indoleglycerol phosphate <=> Indole. Indoleglycerol phosphate <=> Indole + D-Glyceraldehyde 3-phosphate (R02340, EC 4.2.1.20). Catalysed by tryptophan synthase alpha chain: trpA; tryptophan synthase beta chain: AV944_10935.
- Indole => L-Tryptophan. L-Serine + Indole <=> L-Tryptophan + H2O (R00674, EC 4.2.1.20). Catalysed by tryptophan synthase alpha chain: trpA; tryptophan synthase beta chain: AV944_10935.
- L-Phenylalanine => L-Tyrosine. Tetrahydrobiopterin + L-Phenylalanine + Oxygen <=> Dihydrobiopterin + L-Tyrosine + H2O (R01795, EC 1.14.16.1). Catalysed by phenylalanine-4-hydroxylase: AV944_16240.

## Modules complete in this genome
- Shikimate pathway, phosphoenolpyruvate + erythrose-4P => chorismate (M00022)
- Tryptophan biosynthesis, chorismate => tryptophan (M00023)
- Phenylalanine biosynthesis, chorismate => phenylpyruvate => phenylalanine (M00024)
- Tyrosine biosynthesis, chorismate => arogenate => tyrosine (M00040)
